# Metabolic pathways - Paenarthrobacter ureafaciens (part 6 of 7)
KEGG pathway pue01100
Organism: Paenarthrobacter ureafaciens (Prokaryotes > Bacteria > Actinomycetota > Paenarthrobacter)
Projected from a reference pathway through KEGG orthologs, so not all of it need apply to this organism.

## Further reactions
- Dimethylallyl diphosphate <=> tRNA containing 6-isopentenyladenosine. Dimethylallyl diphosphate + tRNA adenine <=> Diphosphate + tRNA containing 6-isopentenyladenosine (R01122, EC 2.5.1.75). Catalysed by tRNA dimethylallyltransferase: miaA (FV140_07810).
- 3-Methyl-2-oxobutanoic acid <=> L-Valine. L-Valine + Pyruvate <=> 3-Methyl-2-oxobutanoic acid + L-Alanine (R01215, EC 2.6.1.66). Catalysed by alanine-synthesizing transaminase: FV140_15480, FV140_18905.
- 3-Methyl-2-oxobutanoic acid <=> [Dihydrolipoyllysine-residue (2-methylpropanoyl)transferase] S-(2-methylpropanoyl)dihydrolipoyllysine. 3-Methyl-2-oxobutanoic acid + Enzyme N6-(lipoyl)lysine <=> [Dihydrolipoyllysine-residue (2-methylpropanoyl)transferase] S-(2-methylpropanoyl)dihydrolipoyllysine + CO2 (R01701, EC 1.2.4.4). Catalysed by 2-oxoisovalerate dehydrogenase E1 component subunit alpha: pdhA, FV140_13980; 2-oxoisovalerate dehydrogenase E1 component subunit beta: FV140_07460, FV140_13985, FV140_16895, FV140_20245.
- 2-Oxobutanoate <=> 2-(alpha-Hydroxypropyl)thiamine diphosphate. 2-Oxobutanoate + Thiamin diphosphate <=> 2-(alpha-Hydroxypropyl)thiamine diphosphate + CO2 (R10996, EC 1.2.4.4). Catalysed by 2-oxoisovalerate dehydrogenase E1 component subunit alpha: pdhA, FV140_13980; 2-oxoisovalerate dehydrogenase E1 component subunit beta: FV140_07460, FV140_13985, FV140_16895, FV140_20245.
- 2-(alpha-Hydroxypropyl)thiamine diphosphate <=> Enzyme N6-(S-propyldihydrolipoyl)lysine. 2-(alpha-Hydroxypropyl)thiamine diphosphate + Enzyme N6-(lipoyl)lysine <=> Enzyme N6-(S-propyldihydrolipoyl)lysine + Thiamin diphosphate (R10997, EC 1.2.4.4). Catalysed by 2-oxoisovalerate dehydrogenase E1 component subunit alpha: pdhA, FV140_13980; 2-oxoisovalerate dehydrogenase E1 component subunit beta: FV140_07460, FV140_13985, FV140_16895, FV140_20245.
- (S)-3-Methyl-2-oxopentanoic acid <=> [Dihydrolipoyllysine-residue (2-methylpropanoyl)transferase] S-(2-methylbutanoyl)dihydrolipoyllysine. (S)-3-Methyl-2-oxopentanoic acid + Enzyme N6-(lipoyl)lysine <=> [Dihydrolipoyllysine-residue (2-methylpropanoyl)transferase] S-(2-methylbutanoyl)dihydrolipoyllysine + CO2 (R04225, EC 1.2.4.4). Catalysed by 2-oxoisovalerate dehydrogenase E1 component subunit alpha: pdhA, FV140_13980; 2-oxoisovalerate dehydrogenase E1 component subunit beta: FV140_07460, FV140_13985, FV140_16895, FV140_20245.
- (S)-2-Methylbutanoyl-CoA <=> [Dihydrolipoyllysine-residue (2-methylpropanoyl)transferase] S-(2-methylbutanoyl)dihydrolipoyllysine. (S)-2-Methylbutanoyl-CoA + Enzyme N6-(dihydrolipoyl)lysine <=> CoA + [Dihydrolipoyllysine-residue (2-methylpropanoyl)transferase] S-(2-methylbutanoyl)dihydrolipoyllysine (R03174, EC 2.3.1.168). Catalysed by 2-oxoisovalerate dehydrogenase E2 component (dihydrolipoyl transacylase): FV140_07465, FV140_16890, FV140_20240.
- alpha-D-Glucose <=> D-Fructose (R00878, EC 5.3.1.5). Catalysed by xylose isomerase: xylA (FV140_19270).
- D-Fructose <=> D-Fructose 6-phosphate. ATP + D-Fructose <=> ADP + D-Fructose 6-phosphate (R00760, EC 2.7.1.4). Catalysed by fructokinase: FV140_00270, FV140_02325, FV140_20440.
- D-Fructose 1-phosphate <=> Glycerone phosphate. D-Fructose 1-phosphate <=> Glycerone phosphate + D-Glyceraldehyde (R02568, EC 4.1.2.13). Catalysed by fructose-bisphosphate aldolase, class II: fbaA, FV140_07210.
- D-Fructose 1-phosphate <=> D-Fructose 1,6-bisphosphate. ATP + D-Fructose 1-phosphate <=> ADP + D-Fructose 1,6-bisphosphate (R13203, EC 2.7.1.56). Catalysed by 1-phosphofructokinase: FV140_01360.
- D-Fructose <=> D-Fructose 1-phosphate. Protein N(pi)-phospho-L-histidine + D-Fructose <=> Protein histidine + D-Fructose 1-phosphate (R03232, EC 2.7.1.202). Catalysed by fructose PTS system EIIA component: FV140_15660; fructose PTS system EIIBC or EIIC component: FV140_01355.
- alpha-D-Glucose <=> beta-D-Glucose (R01602, EC 5.1.3.3). Catalysed by aldose 1-epimerase: FV140_06430, FV140_19310.
- beta-D-Glucose <=> beta-D-Glucose 6-phosphate. ATP + beta-D-Glucose <=> ADP + beta-D-Glucose 6-phosphate (R01600, EC 2.7.1.2). Catalysed by glucokinase: FV140_03840, FV140_07200, FV140_08325, FV140_09170.
- beta-D-Glucose <=> beta-D-Glucose 6-phosphate. Polyphosphate + beta-D-Glucose <=> Polyphosphate + beta-D-Glucose 6-phosphate (R02187, EC 2.7.1.63). Catalysed by polyphosphate glucokinase: FV140_08535.
- CTP <=> CMP. CTP + H2O <=> CMP + Diphosphate (R00515, EC 3.6.1.-). Catalysed by nucleoside triphosphate pyrophosphatase: FV140_06945.
- CMP <=> Cytidine. CMP + H2O <=> Cytidine + Orthophosphate (R00511, EC 3.1.3.5). Catalysed by 5'-nucleotidase: FV140_02810.
- Cytidine <=> Uridine. Cytidine + H2O <=> Uridine + Ammonia (R01878, EC 3.5.4.5). Catalysed by cytidine deaminase: FV140_06310.
- Uridine <=> Uracil. Uridine + H2O <=> Uracil + D-Ribose (R01080, EC 3.2.2.3). Catalysed by inosine/uridine nucleosidase: FV140_19005.
- Uracil <=> Cytosine. Cytosine + H2O <=> Uracil + Ammonia (R00974, EC 3.5.4.1). Catalysed by cytosine/creatinine deaminase: FV140_05705.
- CDP <=> CMP. ATP + CMP <=> ADP + CDP (R00512, EC 2.7.4.25). Catalysed by CMP/dCMP kinase: cmk (FV140_08145).
- dCTP <=> dUTP. dCTP + H2O <=> dUTP + Ammonia (R02325, EC 3.5.4.13). Catalysed by dCTP deaminase: FV140_19190.
- dUDP <=> dUMP. ATP + dUMP <=> ADP + dUDP (R02098, EC 2.7.4.9). Catalysed by dTMP kinase: FV140_04530.
- L-Serine <=> Dehydroalanine. L-Serine <=> Dehydroalanine + H2O (R00590, EC 4.3.1.17). Catalysed by L-serine dehydratase: FV140_05095, FV140_19865, FV140_20625.
- L-Serine <=> L-Cysteine. L-Serine + Hydrogen sulfide <=> L-Cysteine + H2O (R00891, EC 4.2.1.22). Catalysed by cystathionine beta-synthase: FV140_16495, FV140_19050.
- L-Serine <=> 5,10-Methylenetetrahydromethanopterin. L-Serine + 5,6,7,8-Tetrahydromethanopterin <=> 5,10-Methylenetetrahydromethanopterin + Glycine + H2O (R09099, EC 2.1.2.1). Catalysed by glycine hydroxymethyltransferase: FV140_06175, FV140_19840, FV140_20630.
- D-Glycerate <=> 2-Hydroxy-3-oxopropanoate. D-Glycerate + NAD+ <=> 2-Hydroxy-3-oxopropanoate + NADH + H+ (R01745, EC 1.1.1.60). Catalysed by 2-hydroxy-3-oxopropionate reductase: FV140_12215, FV140_18425.
- D-Glycerate <=> 2-Hydroxy-3-oxopropanoate. D-Glycerate + NADP+ <=> 2-Hydroxy-3-oxopropanoate + NADPH + H+ (R01747, EC 1.1.1.60). Catalysed by 2-hydroxy-3-oxopropionate reductase: FV140_12215, FV140_18425.
- Chitin <=> N-Acetyl-D-glucosamine. Chitin + H2O <=> N-Acetyl-D-glucosamine + Chitin (R01206, EC 3.2.1.14). Catalysed by chitinase: FV140_17065.
- Chitin <=> Chitobiose. Chitin + H2O <=> Chitobiose + Chitin (R02334, EC 3.2.1.14). Catalysed by chitinase: FV140_17065.
- Chitobiose <=> N-Acetyl-D-glucosamine. Chitobiose + H2O <=> 2 N-Acetyl-D-glucosamine (R00022, EC 3.2.1.52). Catalysed by beta-N-acetylhexosaminidase: FV140_02785, FV140_15065; hexosaminidase: FV140_04705.
- Uroporphyrinogen I <=> Coproporphyrinogen I. Uroporphyrinogen I <=> Coproporphyrinogen I + 4 CO2 (R04972, EC 4.1.1.37). Catalysed by uroporphyrinogen decarboxylase: hemE.
- Heme <=> Heme O. Heme + H2O + trans,trans-Farnesyl diphosphate <=> Heme O + Diphosphate (R07411, EC 2.5.1.141). Catalysed by heme o synthase: FV140_10635.
- Heme O <=> Heme A. Heme O + H2O + 2 Acceptor <=> Heme A + 2 Reduced acceptor (R07412, EC 1.17.99.9). Catalysed by heme a synthase: FV140_10640.
- Hydroxyproline <=> L-1-Pyrroline-3-hydroxy-5-carboxylate. Hydroxyproline + NAD+ <=> L-1-Pyrroline-3-hydroxy-5-carboxylate + NADH + H+ (R03291, EC 1.5.1.2). Catalysed by pyrroline-5-carboxylate reductase: FV140_17520.
- Hydroxyproline <=> L-1-Pyrroline-3-hydroxy-5-carboxylate. Hydroxyproline + NADP+ <=> L-1-Pyrroline-3-hydroxy-5-carboxylate + NADPH + H+ (R03293, EC 1.5.1.2). Catalysed by pyrroline-5-carboxylate reductase: FV140_17520.
- alpha-D-Ribose 1-phosphate <=> D-Ribose 5-phosphate (R01057, EC 5.4.2.2). Catalysed by phosphoglucomutase: FV140_00355.
- UMP <=> UTP. UTP + H2O <=> UMP + Diphosphate (R00662, EC 3.6.1.-). Catalysed by nucleoside triphosphate pyrophosphatase: FV140_06945.
- UMP <=> Uridine. UMP + H2O <=> Uridine + Orthophosphate (R00963, EC 3.1.3.5). Catalysed by 5'-nucleotidase: FV140_02810.
- UMP <=> Uracil. UMP + Diphosphate <=> Uracil + 5-Phospho-alpha-D-ribose 1-diphosphate (R00966, EC 2.4.2.9). Catalysed by uracil phosphoribosyltransferase: FV140_03765; pyrimidine operon attenuation protein / uracil phosphoribosyltransferase: pyrR (FV140_11485).
- Thiamin diphosphate <=> Thiamin monophosphate. Thiamin diphosphate + H2O <=> Thiamin monophosphate + Orthophosphate (R00615, EC 3.6.1.-). Catalysed by ribosome biogenesis GTPase / thiamine phosphate phosphatase: FV140_14460, rsgA.
- Thiamin diphosphate <=> Thiamin triphosphate. Thiamin diphosphate + ADP <=> Thiamin triphosphate + AMP (R11319, EC 2.7.4.3). Catalysed by adenylate kinase: FV140_18125.
- Inositol 1-phosphate <=> myo-Inositol. Inositol 1-phosphate + H2O <=> myo-Inositol + Orthophosphate (R01185, EC 3.1.3.25). Catalysed by myo-inositol-1(or 4)-monophosphatase: FV140_05355, FV140_07075.
- myo-Inositol <=> 2,4,6/3,5-Pentahydroxycyclohexanone. myo-Inositol + NAD+ <=> 2,4,6/3,5-Pentahydroxycyclohexanone + NADH + H+ (R01183, EC 1.1.1.18). Catalysed by myo-inositol 2-dehydrogenase / D-chiro-inositol 1-dehydrogenase: FV140_02095, FV140_02110, FV140_05410, FV140_05445, iolG (FV140_09950).
- 2,4,6/3,5-Pentahydroxycyclohexanone <=> 3D-3,5/4-Trihydroxycyclohexane-1,2-dione. 2,4,6/3,5-Pentahydroxycyclohexanone <=> 3D-3,5/4-Trihydroxycyclohexane-1,2-dione + H2O (R02782, EC 4.2.1.44). Catalysed by inosose dehydratase: FV140_05405, FV140_21405.
- 3D-3,5/4-Trihydroxycyclohexane-1,2-dione <=> 5-Deoxy-D-glucuronate. 3D-3,5/4-Trihydroxycyclohexane-1,2-dione + H2O <=> 5-Deoxy-D-glucuronate (R08603, EC 3.7.1.22). Catalysed by 3D-(3,5/4)-trihydroxycyclohexane-1,2-dione acylhydrolase (decyclizing): iolD (FV140_05395), iolD (FV140_09915).
- 5-Deoxy-D-glucuronate <=> 2-Deoxy-5-keto-D-gluconic acid (R08503, EC 5.3.1.30). Catalysed by 5-deoxy-glucuronate isomerase: iolB (FV140_05420).
- 2-Polyprenyl-6-methoxy-1,4-benzoquinone <=> 2-Polyprenyl-3-methyl-6-methoxy-1,4-benzoquinone. 2-Polyprenyl-6-methoxy-1,4-benzoquinone + S-Adenosyl-L-methionine <=> 2-Polyprenyl-3-methyl-6-methoxy-1,4-benzoquinone + S-Adenosyl-L-homocysteine (R08774). Catalysed by demethylmenaquinone methyltransferase / 2-methoxy-6-polyprenyl-1,4-benzoquinol methylase: FV140_16770.
- Links Ubiquinol and Ubiquinone. 2 Ubiquinol + Oxygen + 4 H+ <=> 2 Ubiquinone + 2 H2O + 4 H+ (R11325, EC 7.1.1.7). Catalysed by cytochrome bd ubiquinol oxidase subunit I: FV140_08680; cytochrome bd ubiquinol oxidase subunit II: cydB (FV140_08685).
- L-Homocysteine <=> L-Methionine. S-Methyl-L-methionine + L-Homocysteine <=> 2 L-Methionine (R11063, EC 2.1.1.10). Catalysed by homocysteine S-methyltransferase: mmuM (FV140_16715).
- meso-2,6-Diaminoheptanedioate <=> UDP-N-acetylmuramoyl-L-alanyl-gamma-D-glutamyl-meso-2,6-diaminopimelate. ATP + UDP-N-acetylmuramoyl-L-alanyl-D-glutamate + meso-2,6-Diaminoheptanedioate <=> ADP + Orthophosphate + UDP-N-acetylmuramoyl-L-alanyl-gamma-D-glutamyl-meso-2,6-diaminopimelate (R02788, EC 6.3.2.13). Catalysed by UDP-N-acetylmuramoyl-L-alanyl-D-glutamate--2,6-diaminopimelate ligase: FV140_08430.
- UDP-N-acetylmuramoyl-L-alanyl-gamma-D-glutamyl-meso-2,6-diaminopimelate <=> UDP-N-acetylmuramoyl-L-alanyl-D-glutamyl-6-carboxy-L-lysyl-D-alanyl-D-alanine. ATP + UDP-N-acetylmuramoyl-L-alanyl-gamma-D-glutamyl-meso-2,6-diaminopimelate + D-Alanyl-D-alanine <=> ADP + Orthophosphate + UDP-N-acetylmuramoyl-L-alanyl-D-glutamyl-6-carboxy-L-lysyl-D-alanyl-D-alanine (R04617, EC 6.3.2.10). Catalysed by UDP-N-acetylmuramoyl-tripeptide--D-alanyl-D-alanine ligase: FV140_08435.
- UDP-N-acetylmuramoyl-L-alanyl-D-glutamyl-6-carboxy-L-lysyl-D-alanyl-D-alanine <=> Undecaprenyl-diphospho-N-acetylmuramoyl-L-alanyl-D-glutamyl-meso-2,6-diaminopimeloyl-D-alanyl-D-alanine. UDP-N-acetylmuramoyl-L-alanyl-D-glutamyl-6-carboxy-L-lysyl-D-alanyl-D-alanine + di-trans,poly-cis-Undecaprenyl phosphate <=> UMP + Undecaprenyl-diphospho-N-acetylmuramoyl-L-alanyl-D-glutamyl-meso-2,6-diaminopimeloyl-D-alanyl-D-alanine (R05630, EC 2.7.8.13). Catalysed by phospho-N-acetylmuramoyl-pentapeptide-transferase: FV140_08440.
- Undecaprenyl-diphospho-N-acetylmuramoyl-L-alanyl-D-glutamyl-meso-2,6-diaminopimeloyl-D-alanyl-D-alanine <=> Undecaprenyl-diphospho-N-acetylmuramoyl-(N-acetylglucosamine)-L-alanyl-D-glutamyl-meso-2,6-diaminopimeloyl-D-alanyl-D-alanine. Undecaprenyl-diphospho-N-acetylmuramoyl-L-alanyl-D-glutamyl-meso-2,6-diaminopimeloyl-D-alanyl-D-alanine + UDP-N-acetyl-alpha-D-glucosamine <=> Undecaprenyl-diphospho-N-acetylmuramoyl-(N-acetylglucosamine)-L-alanyl-D-glutamyl-meso-2,6-diaminopimeloyl-D-alanyl-D-alanine + UDP (R05032, EC 2.4.1.227). Catalysed by UDP-N-acetylglucosamine--N-acetylmuramyl-(pentapeptide) pyrophosphoryl-undecaprenol N-acetylglucosamine transferase: murG (FV140_08455).
- Sucrose <=> D-Glucose + D-Fructose. Sucrose + H2O <=> D-Fructose + D-Glucose (R00801, EC 3.2.1.20, 3.2.1.26). Catalysed by alpha-glucosidase: FV140_16375; beta-fructofuranosidase: FV140_02970, FV140_16825.
- D-Glucose <=> Sucrose. D-Glucose + Levan <=> Sucrose + Levan (R05140, EC 2.4.1.10). Catalysed by levansucrase: FV140_06900.
- UDP-glucose <=> alpha,alpha'-Trehalose 6-phosphate. UDP-glucose + alpha-D-Glucose 6-phosphate <=> UDP + alpha,alpha'-Trehalose 6-phosphate (R02737, EC 2.4.1.15). Catalysed by trehalose 6-phosphate synthase: FV140_04720.
- alpha,alpha'-Trehalose 6-phosphate <=> alpha,alpha-Trehalose. alpha,alpha'-Trehalose 6-phosphate + H2O <=> alpha,alpha-Trehalose + Orthophosphate (R02778, EC 3.1.3.12). Catalysed by trehalose 6-phosphate phosphatase: otsB (FV140_04715).
- Cellobiose <=> D-Glucose. Cellobiose + H2O <=> 2 D-Glucose (R00306, EC 3.2.1.21). Catalysed by beta-glucosidase: FV140_03160; beta-glucosidase: FV140_16105.
- Cellodextrin <=> Cellobiose. Cellodextrin + (n-2) H2O <=> (n-2) D-Glucose + Cellobiose (R02887, EC 3.2.1.21). Catalysed by beta-glucosidase: FV140_03160; beta-glucosidase: FV140_16105.
- beta-D-Glucoside <=> D-Glucose. beta-D-Glucoside + H2O <=> D-Glucose + ROH (R03527, EC 3.2.1.21). Catalysed by beta-glucosidase: FV140_03160; beta-glucosidase: FV140_16105.
- 5-Dehydro-4-deoxy-D-glucarate <=> 2,5-Dioxopentanoate. 5-Dehydro-4-deoxy-D-glucarate <=> 2,5-Dioxopentanoate + H2O + CO2 (R02279, EC 4.2.1.41). Catalysed by 5-dehydro-4-deoxyglucarate dehydratase: FV140_17460.
- 2,5-Dioxopentanoate <=> 2-Oxoglutarate. 2,5-Dioxopentanoate + NAD+ + H2O <=> 2-Oxoglutarate + NADH + H+ (R11768, EC 1.2.1.-). Catalysed by alpha-ketoglutaric semialdehyde dehydrogenase: FV140_05570.
- L-Xylulose <=> L-Xylulose 1-phosphate. ATP + L-Xylulose <=> ADP + L-Xylulose 1-phosphate (R01902, EC 2.7.1.5). Catalysed by rhamnulokinase: FV140_19335.
- L-Arabinose <=> L-Ribulose (R01761, EC 5.3.1.4). Catalysed by L-arabinose isomerase: araA (FV140_19305).
- O-Succinyl-L-homoserine <=> 2-Oxobutanoate. O-Succinyl-L-homoserine + H2O <=> 2-Oxobutanoate + Succinate + Ammonia (R00999, EC 2.5.1.48). Catalysed by cystathionine gamma-synthase: FV140_04535, FV140_16490.
- O-Succinyl-L-homoserine <=> L-Homocysteine. O-Succinyl-L-homoserine + Hydrogen sulfide <=> L-Homocysteine + Succinate (R01288, EC 2.5.1.48, 2.5.1.-). Catalysed by cystathionine gamma-synthase: FV140_04535, FV140_16490; O-succinylhomoserine sulfhydrylase: FV140_19075.
- (Indol-3-yl)acetamide <=> Indole-3-acetate. (Indol-3-yl)acetamide + H2O <=> Indole-3-acetate + Ammonia (R03096, EC 3.5.1.4). Catalysed by amidase: FV140_00370.
- 3-Indoleacetonitrile <=> Indole-3-acetate. 3-Indoleacetonitrile + 2 H2O <=> Indole-3-acetate + Ammonia (R03093, EC 3.5.5.1). Catalysed by nitrilase: FV140_21235.
- Phenylacetyl-CoA <=> Phenylacetic acid. Phenylacetyl-CoA + H2O <=> Phenylacetic acid + CoA (R09840, EC 3.1.2.-). Catalysed by acyl-CoA thioesterase: FV140_17115.
- 3-Oxoadipyl-CoA <=> 3-Oxoadipate. Succinyl-CoA + 3-Oxoadipate <=> Succinate + 3-Oxoadipyl-CoA (R02990, EC 2.8.3.6). Catalysed by 3-oxoadipate CoA-transferase, alpha subunit: FV140_20790; 3-oxoadipate CoA-transferase, beta subunit: FV140_20785.
- L-Formylkynurenine <=> Formylanthranilate. L-Formylkynurenine + H2O <=> Formylanthranilate + L-Alanine (R03936, EC 3.7.1.3). Catalysed by kynureninase: FV140_10425.
- Anthranilate <=> L-Kynurenine. L-Kynurenine + H2O <=> Anthranilate + L-Alanine (R00987, EC 3.7.1.3). Catalysed by kynureninase: FV140_10425.
- 3-Hydroxyanthranilate <=> Cinnavalininate. 2 3-Hydroxyanthranilate + 4 Oxygen <=> Cinnavalininate + 2 Superoxide + 2 Hydrogen peroxide + 2 H+ (R02670, EC 1.11.1.6). Catalysed by catalase: FV140_10255, FV140_16590.
- Nicotinate D-ribonucleotide <=> Nicotinate. Nicotinate D-ribonucleotide + Diphosphate + ADP + Orthophosphate <=> Nicotinate + 5-Phospho-alpha-D-ribose 1-diphosphate + ATP + H2O + H+ (R01724, EC 6.3.4.21). Catalysed by nicotinate phosphoribosyltransferase: FV140_14115.
- Nicotinate <=> Nicotinamide. Nicotinamide + H2O <=> Nicotinate + Ammonia (R01268, EC 3.5.1.19). Catalysed by nicotinamidase/pyrazinamidase: FV140_14120.
- Nicotinate D-ribonucleotide <=> Deamino-NAD+. Deamino-NAD+ + H2O <=> AMP + Nicotinate D-ribonucleotide (R03004, EC 3.6.1.22). Catalysed by NAD+ diphosphatase: nudC (FV140_15020).
- Nicotinate D-ribonucleotide <=> Nicotinate D-ribonucleoside. Nicotinate D-ribonucleotide + H2O <=> Nicotinate D-ribonucleoside + Orthophosphate (R03346, EC 3.1.3.5). Catalysed by 5'-nucleotidase: FV140_02810.
- Nicotinate D-ribonucleoside <=> Nicotinate. Nicotinate D-ribonucleoside + Orthophosphate <=> Nicotinate + alpha-D-Ribose 1-phosphate + H+ (R02295, EC 2.4.2.1). Catalysed by purine-nucleoside phosphorylase: FV140_06910.
- NAD+ <=> NADP+. ATP + NAD+ <=> ADP + NADP+ (R00104, EC 2.7.1.23). Catalysed by NAD+ kinase: FV140_08050.
- NAD+ <=> NADP+. NADPH + NAD+ + H+ <=> NADP+ + NADH + H+ (R13176, EC 7.1.1.1). Catalysed by proton-translocating NAD(P)+ transhydrogenase subunit alpha: FV140_20735, FV140_20740; proton-translocating NAD(P)+ transhydrogenase subunit beta: FV140_20730.
- dGDP <=> dGTP. dGTP + Pyruvate <=> dGDP + Phosphoenolpyruvate (R01858, EC 2.7.1.40). Catalysed by pyruvate kinase: pyk.
- dGDP <=> dGMP. ATP + dGMP <=> ADP + dGDP (R02090, EC 2.7.4.8). Catalysed by guanylate kinase: FV140_11445.
- dCDP <=> dCMP. ATP + dCMP <=> ADP + dCDP (R01665, EC 2.7.4.25). Catalysed by CMP/dCMP kinase: cmk.
- Links Enzyme N6-(lipoyl)lysine + 4-Methyl-2-oxopentanoate and [Dihydrolipoyllysine-residue (2-methylpropanoyl)transferase] S-(3-methylbutanoyl)dihydrolipoyllysine. 4-Methyl-2-oxopentanoate + Enzyme N6-(lipoyl)lysine <=> [Dihydrolipoyllysine-residue (2-methylpropanoyl)transferase] S-(3-methylbutanoyl)dihydrolipoyllysine + CO2 (R01702, EC 1.2.4.4). Catalysed by 2-oxoisovalerate dehydrogenase E1 component subunit alpha: pdhA, FV140_13980; 2-oxoisovalerate dehydrogenase E1 component subunit beta: FV140_07460, FV140_13985, FV140_16895, FV140_20245.
- L-Alanine <=> Pyruvate. L-Alanine + NAD+ + H2O <=> Pyruvate + Ammonia + NADH + H+ (R00396, EC 1.4.1.1). Catalysed by alanine dehydrogenase: ald (FV140_20100).
- L-Alanine <=> D-Alanine (R00401, EC 5.1.1.1). Catalysed by alanine racemase: alr (FV140_06145), alr (FV140_15770).
- 2,3-Dihydroxytoluene <=> 2-Hydroxy-6-keto-2,4-heptadienoate. 2,3-Dihydroxytoluene + Oxygen <=> 2-Hydroxy-6-keto-2,4-heptadienoate (R04089, EC 1.13.11.2). Catalysed by catechol 2,3-dioxygenase: FV140_12830.
- 4-Guanidinobutanamide <=> 4-Guanidinobutanoate. 4-Guanidinobutanamide + H2O <=> 4-Guanidinobutanoate + Ammonia (R03180, EC 3.5.1.4). Catalysed by amidase: FV140_00370.
- Indole <=> L-Tryptophan. L-Serine + Indole <=> L-Tryptophan + H2O (R00674, EC 4.2.1.20). Catalysed by tryptophan synthase alpha chain: FV140_09050; tryptophan synthase beta chain: trpB.
- 3-Dehydroshikimate <=> Shikimate. Shikimate + NAD+ <=> 3-Dehydroshikimate + NADH + H+ (R06847, EC 1.1.1.24). Catalysed by quinate/shikimate dehydrogenase (NAD+): FV140_20830.
- Pyridoxamine phosphate <=> Pyridoxamine. ATP + Pyridoxamine <=> ADP + Pyridoxamine phosphate (R02493, EC 2.7.1.35). Catalysed by pyridoxine kinase: FV140_03430.
- D-Gluconic acid <=> D-Glucono-1,5-lactone. D-Glucono-1,5-lactone + H2O <=> D-Gluconic acid (R01519, EC 3.1.1.17). Catalysed by gluconolactonase: FV140_02860.
- D-Gluconic acid <=> 6-Phospho-D-gluconate. ATP + D-Gluconic acid <=> ADP + 6-Phospho-D-gluconate (R01737, EC 2.7.1.12). Catalysed by gluconokinase: FV140_14945.
- O-Phospho-L-serine <=> L-Cysteine. O-Phospho-L-serine + Hydrogen sulfide <=> L-Cysteine + Orthophosphate (R07274, EC 2.5.1.47). Catalysed by cysteine synthase: cysK.
- 3-Hydroxy-9,10-secoandrosta-1,3,5(10)-triene-9,17-dione <=> 3,4-Dihydroxy-9,10-secoandrosta-1,3,5(10)-triene-9,17-dione. 3-Hydroxy-9,10-secoandrosta-1,3,5(10)-triene-9,17-dione + Reduced FMN + Oxygen <=> 3,4-Dihydroxy-9,10-secoandrosta-1,3,5(10)-triene-9,17-dione + FMN + H2O (R09819, EC 1.14.14.12). Catalysed by 3-hydroxy-9,10-secoandrosta-1,3,5(10)-triene-9,17-dione monooxygenase: FV140_01500; 3-hydroxy-9,10-secoandrosta-1,3,5(10)-triene-9,17-dione monooxygenase reductase component: FV140_01990, FV140_02010.
- Thymine <=> Thymidine. Thymidine + Orthophosphate <=> Thymine + 2-Deoxy-D-ribose 1-phosphate (R01570, EC 2.4.2.4). Catalysed by thymidine phosphorylase: FV140_06315.
- Thymidine <=> dTMP. ATP + Thymidine <=> ADP + dTMP (R01567, EC 2.7.1.21). Catalysed by thymidine kinase: FV140_08730.
- dTTP <=> dTMP. dTTP + H2O <=> dTMP + Diphosphate (R11323, EC 3.6.1.-). Catalysed by nucleoside triphosphate pyrophosphatase: FV140_06945.
- Thymidine <=> dTMP. dTMP + H2O <=> Thymidine + Orthophosphate (R01569, EC 3.1.3.5). Catalysed by 5'-nucleotidase: FV140_02810.
- 3-Oxopimeloyl-CoA <=> Glutaryl-CoA. 3-Oxopimeloyl-CoA + CoA <=> Glutaryl-CoA + Acetyl-CoA (R05586, EC 2.3.1.16). Catalysed by acetyl-CoA acyltransferase: FV140_08825.
- Biotin <=> Biotinyl-5'-AMP. ATP + Biotin <=> Diphosphate + Biotinyl-5'-AMP (R01074, EC 6.3.4.15). Catalysed by BirA family transcriptional regulator, biotin operon repressor / biotin---[acetyl-CoA-carboxylase] ligase: FV140_06995.
- Biotinyl-5'-AMP <=> Holo-[carboxylase]. Biotinyl-5'-AMP + Apo-[carboxylase] <=> AMP + Holo-[carboxylase] (R05145, EC 6.3.4.15). Catalysed by BirA family transcriptional regulator, biotin operon repressor / biotin---[acetyl-CoA-carboxylase] ligase: FV140_06995.
- (S)-Allantoin <=> (R)(-)-Allantoin (R03925, EC 5.1.99.3). Catalysed by allantoin racemase: FV140_17965, FV140_20670.
- (S)-Ureidoglycine <=> (S)-Ureidoglycolate. (S)-Ureidoglycine + H2O <=> (S)-Ureidoglycolate + Ammonia (R05554, EC 3.5.3.26). Catalysed by (S)-ureidoglycine aminohydrolase: FV140_18055.
- Urea <=> Urea-1-carboxylate. ATP + Urea + HCO3- <=> ADP + Orthophosphate + Urea-1-carboxylate (R00774, EC 6.3.4.6). Catalysed by urea/guanidine carboxylase: FV140_05745.
- Urea <=> HCO3-. Urea + 2 H2O <=> HCO3- + 2 Ammonia (R13420, EC 3.5.1.5). Catalysed by urease subunit alpha: ureC (FV140_01015); urease subunit beta: FV140_01010; urease subunit gamma: FV140_01005.
- HCO3- <=> CO2. HCO3- + H+ <=> CO2 + H2O (R10092, EC 4.2.1.1). Catalysed by carbonic anhydrase: FV140_06510, FV140_18105.
- ADP-glucose <=> alpha-Maltose 1-phosphate. ADP-glucose + D-Glucose 1-phosphate <=> ADP + alpha-Maltose 1-phosphate (R11530, EC 2.4.1.342). Catalysed by alpha-maltose-1-phosphate synthase: glgA (FV140_10820).
- alpha-Maltose 1-phosphate <=> Amylose. alpha-Maltose 1-phosphate + Amylose(n) <=> Orthophosphate + Amylose(n+2) (R09994, EC 2.4.99.16). Catalysed by starch synthase (maltosyl-transferring): FV140_04640.
- Starch <=> Dextrin. Starch <=> Dextrin + Maltose (R02112, EC 3.2.1.1). Catalysed by maltose alpha-D-glucosyltransferase / alpha-amylase: treS (FV140_04645).
- Maltodextrin <=> Maltose. Maltodextrin + H2O <=> Maltose (R11262, EC 3.2.1.1). Catalysed by maltose alpha-D-glucosyltransferase / alpha-amylase: treS.
- Maltose <=> D-Glucose. Maltose + H2O <=> 2 D-Glucose (R00028, EC 3.2.1.20). Catalysed by alpha-glucosidase: FV140_16375.
- Maltose <=> alpha,alpha-Trehalose (R01557, EC 5.4.99.16). Catalysed by maltose alpha-D-glucosyltransferase / alpha-amylase: treS.
- Tetrahydrobiopterin <=> 7,8-Dihydrobiopterin. Tetrahydrobiopterin + NADP+ <=> 7,8-Dihydrobiopterin + NADPH + H+ (R11765, EC 1.5.1.3). Catalysed by dihydrofolate reductase: FV140_16300, FV140_21050.
- Naringenin <=> Naringenin 7-O-beta-D-glucoside. Naringenin 7-O-beta-D-glucoside + H2O <=> Naringenin + beta-D-Glucose (R13081, EC 3.2.1.21). Catalysed by beta-glucosidase: FV140_03160; beta-glucosidase: FV140_16105.
- (S)-4-Hydroxymandelonitrile <=> Dhurrin. Dhurrin + H2O <=> (S)-4-Hydroxymandelonitrile + beta-D-Glucose (R10035, EC 3.2.1.21). Catalysed by beta-glucosidase: FV140_03160; beta-glucosidase: FV140_16105.
- Galactosylceramide <=> GM4. Galactosylceramide + N-Acetylneuraminate <=> GM4 + H2O (R04018, EC 3.2.1.18). Catalysed by sialidase-1: FV140_03100, FV140_18615.
- Reduced FMN <=> FMN. Reduced FMN + NADP+ <=> FMN + NADPH + H+ (R05706, EC 1.5.1.38). Catalysed by FMN reductase: FV140_02015, FV140_21670.
- 2-Hydroxyhepta-2,4-dienedioate <=> 2,4-Dihydroxyhept-2-enedioate. 2-Hydroxyhepta-2,4-dienedioate + H2O <=> 2,4-Dihydroxyhept-2-enedioate (R06897, EC 4.2.1.-). Catalysed by 2-oxo-hept-3-ene-1,7-dioate hydratase: hpaH (FV140_10270).
- 2-Oxohept-3-enedioate <=> 2,4-Dihydroxyhept-2-enedioate. 2-Oxohept-3-enedioate + H2O <=> 2,4-Dihydroxyhept-2-enedioate (R04132, EC 4.2.1.-). Catalysed by 2-oxo-hept-3-ene-1,7-dioate hydratase: hpaH.
- L-Ribulose 5-phosphate <=> L-Ribulose. ATP + L-Ribulose <=> ADP + L-Ribulose 5-phosphate (R02439, EC 2.7.1.16). Catalysed by L-ribulokinase: araB.
- Formaldehyde <=> Formate. Formaldehyde + NAD+ + H2O <=> Formate + NADH + H+ (R00604, EC 1.2.1.46). Catalysed by glutathione-independent formaldehyde dehydrogenase: fdhA (FV140_02580).
- (GalNAc)2 (GlcA)1 (S)2 <=> DWA-2. G12336 + H2O <=> DWA-2 + N-Acetylgalactosamine 4-sulfate (R07825, EC 3.2.1.35). Catalysed by hyaluronoglucosaminidase: FV140_00055.
- D-Galactaro-1,4-lactone <=> 5-Dehydro-4-deoxy-D-glucarate (R10847, EC 5.5.1.27). Catalysed by D-galactarolactone cycloisomerase: FV140_21085.
- Ureidoacrylate <=> Aminoacrylate. Ureidoacrylate + H2O <=> Aminoacrylate + Carbamate (R09980, EC 3.5.1.110). Catalysed by ureidoacrylate peracid hydrolase: FV140_21200.
- 5-Oxoproline <=> L-Glutamate. ATP + 5-Oxoproline + 2 H2O <=> ADP + Orthophosphate + L-Glutamate (R00251, EC 3.5.2.9). Catalysed by 5-oxoprolinase (ATP-hydrolysing) subunit A: FV140_00230, FV140_02160, pxpA (FV140_05760), FV140_20315; 5-oxoprolinase (ATP-hydrolysing) subunit C: FV140_20305.
- Propanoate <=> Propanoyl-CoA. ATP + Propanoate + CoA <=> AMP + Diphosphate + Propanoyl-CoA (R00925, EC 6.2.1.1). Catalysed by acetyl-CoA synthetase: FV140_02700, acs.
- Propanoate <=> Propanoyl phosphate. ATP + Propanoate <=> ADP + Propanoyl phosphate (R01353, EC 2.7.2.1). Catalysed by acetate kinase: FV140_09855.
- D-Tagatose 6-phosphate <=> D-Tagatose 1,6-bisphosphate. D-Tagatose 6-phosphate + ATP <=> D-Tagatose 1,6-bisphosphate + ADP (R03236, EC 2.7.1.11). Catalysed by 6-phosphofructokinase 2: FV140_09150; ATP-dependent phosphofructokinase / diphosphate-dependent phosphofructokinase: FV140_09715, FV140_16230.
- D-Tagatose 1,6-bisphosphate <=> D-Glyceraldehyde 3-phosphate. D-Tagatose 1,6-bisphosphate <=> Glycerone phosphate + D-Glyceraldehyde 3-phosphate (R01069, EC 4.1.2.40). Catalysed by tagatose 1,6-diphosphate aldolase GatY/KbaY: FV140_01165.
- D-Tagatose 6-phosphate <=> D-Tagatose 1,6-bisphosphate. CTP + D-Tagatose 6-phosphate <=> CDP + D-Tagatose 1,6-bisphosphate (R03237, EC 2.7.1.11). Catalysed by 6-phosphofructokinase 2: FV140_09150.
- D-Tagatose 6-phosphate <=> D-Tagatose 1,6-bisphosphate. UTP + D-Tagatose 6-phosphate <=> UDP + D-Tagatose 1,6-bisphosphate (R03238, EC 2.7.1.11). Catalysed by 6-phosphofructokinase 2: FV140_09150.
- D-Tagatose 6-phosphate <=> D-Tagatose 1,6-bisphosphate. ITP + D-Tagatose 6-phosphate <=> IDP + D-Tagatose 1,6-bisphosphate (R03239, EC 2.7.1.11). Catalysed by 6-phosphofructokinase 2: FV140_09150.
- myo-Inositol 4-phosphate <=> myo-Inositol. myo-Inositol 4-phosphate + H2O <=> myo-Inositol + Orthophosphate (R01186, EC 3.1.3.25). Catalysed by myo-inositol-1(or 4)-monophosphatase: FV140_05355, FV140_07075.
- Glycerone <=> Glycerone phosphate. Phosphoenolpyruvate + Glycerone <=> Pyruvate + Glycerone phosphate (R01012, EC 2.7.1.121). Catalysed by phosphoenolpyruvate---glycerone phosphotransferase subunit DhaK: dhaK (FV140_00725), dhaK (FV140_21115); phosphoenolpyruvate---glycerone phosphotransferase subunit DhaL: dhaL (FV140_00730), dhaL (FV140_21105); phosphoenolpyruvate---glycerone phosphotransferase subunit DhaM: FV140_00735.
- Agmatine <=> N-Carbamoylputrescine. Agmatine + H2O <=> N-Carbamoylputrescine + Ammonia (R01416, EC 3.5.3.12). Catalysed by agmatine deiminase: FV140_04830.
- N-Carbamoylputrescine <=> Putrescine. N-Carbamoylputrescine + H2O <=> Putrescine + CO2 + Ammonia (R01152, EC 3.5.1.53). Catalysed by N-carbamoylputrescine amidase: FV140_04835.
- Putrescine <=> 4-Aminobutyraldehyde. Putrescine + Oxygen + H2O <=> 4-Aminobutyraldehyde + Ammonia + Hydrogen peroxide (R01151, EC 1.4.3.10). Catalysed by putrescine oxidase: FV140_00200.
- 3,4-Dihydroxymandelaldehyde <=> 3,4-Dihydroxyphenylethyleneglycol. 3,4-Dihydroxyphenylethyleneglycol + NAD+ <=> 3,4-Dihydroxymandelaldehyde + NADH + H+ (R04880, EC 1.1.1.1). Catalysed by alcohol dehydrogenase, propanol-preferring: FV140_09735, FV140_18910.
- Creatine <=> Sarcosine. Creatine + H2O <=> Sarcosine + Urea (R01566, EC 3.5.3.3). Catalysed by creatinase: FV140_19820.
- Creatinine <=> N-Methylhydantoin. Creatinine + H2O <=> N-Methylhydantoin + Ammonia (R02922, EC 3.5.4.21). Catalysed by cytosine/creatinine deaminase: FV140_05705.
